Pathway: Metabolic pathways - Streptococcus iniae ISNO (part 1 of 4)
KEGG pathway sio01100
Organism: Streptococcus iniae ISNO (Prokaryotes > Bacteria > Bacilli > Streptococcus)
Genes are placed on KEGG's reference pathway by orthology. The organism may not use every step.
Class: Pathway map

Fatty acid biosynthesis, elongation (module M00083, complete in this genome):
1. Acetyl-[acyl-carrier protein] + Malonyl-[acyl-carrier protein] <=> Acetoacetyl-[acp]. Acetyl-[acyl-carrier protein] + Malonyl-[acyl-carrier protein] <=> Acetoacetyl-[acp] + CO2 + Acyl-carrier protein (R04355, EC 2.3.1.179). Catalysed by 3-oxoacyl-[acyl-carrier-protein] synthase II: DW64_08185.
2. Acetoacetyl-[acp] <=> (3R)-3-Hydroxybutanoyl-[acyl-carrier protein]. (3R)-3-Hydroxybutanoyl-[acyl-carrier protein] + NADP+ <=> Acetoacetyl-[acp] + NADPH + H+ (R04533, EC 1.1.1.100). Catalysed by 3-oxoacyl-[acyl-carrier protein] reductase: fabG (DW64_06995), DW64_08190.
3. (3R)-3-Hydroxybutanoyl-[acyl-carrier protein] <=> But-2-enoyl-[acyl-carrier protein]. (3R)-3-Hydroxybutanoyl-[acyl-carrier protein] <=> But-2-enoyl-[acyl-carrier protein] + H2O (R04428, EC 4.2.1.59). Catalysed by 3-hydroxyacyl-[acyl-carrier-protein] dehydratase: DW64_08175.
4. But-2-enoyl-[acyl-carrier protein] <=> Butyryl-[acp]. Butyryl-[acp] + NAD+ <=> But-2-enoyl-[acyl-carrier protein] + NADH + H+ (R04429, EC 1.3.1.9). Catalysed by enoyl-[acyl-carrier protein] reductase II: DW64_08200.
5. Butyryl-[acp] + Malonyl-[acyl-carrier protein] <=> 3-Oxohexanoyl-[acp]. Butyryl-[acp] + Malonyl-[acyl-carrier protein] <=> 3-Oxohexanoyl-[acp] + CO2 + Acyl-carrier protein (R04952, EC 2.3.1.179). Catalysed by 3-oxoacyl-[acyl-carrier-protein] synthase II: DW64_08185.
6. 3-Oxohexanoyl-[acp] <=> (3R)-3-Hydroxyhexanoyl-[acyl-carrier protein]. (3R)-3-Hydroxyhexanoyl-[acyl-carrier protein] + NADP+ <=> 3-Oxohexanoyl-[acp] + NADPH + H+ (R04953, EC 1.1.1.100). Catalysed by 3-oxoacyl-[acyl-carrier protein] reductase: fabG, DW64_08190.
7. (3R)-3-Hydroxyhexanoyl-[acyl-carrier protein] <=> trans-Hex-2-enoyl-[acp]. (3R)-3-Hydroxyhexanoyl-[acyl-carrier protein] <=> trans-Hex-2-enoyl-[acp] + H2O (R04954, EC 4.2.1.59). Catalysed by 3-hydroxyacyl-[acyl-carrier-protein] dehydratase: DW64_08175.
8. trans-Hex-2-enoyl-[acp] <=> Hexanoyl-[acp]. Hexanoyl-[acp] + NAD+ <=> trans-Hex-2-enoyl-[acp] + NADH + H+ (R04955, EC 1.3.1.9). Catalysed by enoyl-[acyl-carrier protein] reductase II: DW64_08200.
9. Hexanoyl-[acp] + Malonyl-[acyl-carrier protein] <=> 3-Oxooctanoyl-[acp]. Hexanoyl-[acp] + Malonyl-[acyl-carrier protein] <=> 3-Oxooctanoyl-[acp] + CO2 + Acyl-carrier protein (R04957, EC 2.3.1.179). Catalysed by 3-oxoacyl-[acyl-carrier-protein] synthase II: DW64_08185.
10. 3-Oxooctanoyl-[acp] <=> (3R)-3-Hydroxyoctanoyl-[acyl-carrier protein]. (3R)-3-Hydroxyoctanoyl-[acyl-carrier protein] + NADP+ <=> 3-Oxooctanoyl-[acp] + NADPH + H+ (R04536, EC 1.1.1.100). Catalysed by 3-oxoacyl-[acyl-carrier protein] reductase: fabG, DW64_08190.
11. (3R)-3-Hydroxyoctanoyl-[acyl-carrier protein] <=> trans-Oct-2-enoyl-[acp]. (3R)-3-Hydroxyoctanoyl-[acyl-carrier protein] <=> trans-Oct-2-enoyl-[acp] + H2O (R04537, EC 4.2.1.59). Catalysed by 3-hydroxyacyl-[acyl-carrier-protein] dehydratase: DW64_08175.
12. trans-Oct-2-enoyl-[acp] <=> Octanoyl-[acp]. Octanoyl-[acp] + NAD+ <=> trans-Oct-2-enoyl-[acp] + NADH + H+ (R04958, EC 1.3.1.9). Catalysed by enoyl-[acyl-carrier protein] reductase II: DW64_08200.
13. Octanoyl-[acp] + Malonyl-[acyl-carrier protein] <=> 3-Oxodecanoyl-[acp]. Octanoyl-[acp] + Malonyl-[acyl-carrier protein] <=> 3-Oxodecanoyl-[acp] + CO2 + Acyl-carrier protein (R04960, EC 2.3.1.179). Catalysed by 3-oxoacyl-[acyl-carrier-protein] synthase II: DW64_08185.
14. 3-Oxodecanoyl-[acp] <=> (3R)-3-Hydroxydecanoyl-[acyl-carrier protein]. (3R)-3-Hydroxydecanoyl-[acyl-carrier protein] + NADP+ <=> 3-Oxodecanoyl-[acp] + NADPH (R04534, EC 1.1.1.100). Catalysed by 3-oxoacyl-[acyl-carrier protein] reductase: fabG, DW64_08190.
15. (3R)-3-Hydroxydecanoyl-[acyl-carrier protein] <=> trans-Dec-2-enoyl-[acp]. (3R)-3-Hydroxydecanoyl-[acyl-carrier protein] <=> trans-Dec-2-enoyl-[acp] + H2O (R04535, EC 4.2.1.59). Catalysed by 3-hydroxyacyl-[acyl-carrier-protein] dehydratase: DW64_08175.
16. trans-Dec-2-enoyl-[acp] <=> Decanoyl-[acp]. Decanoyl-[acp] + NAD+ <=> trans-Dec-2-enoyl-[acp] + NADH + H+ (R04961, EC 1.3.1.9). Catalysed by enoyl-[acyl-carrier protein] reductase II: DW64_08200.
17. Decanoyl-[acp] + Malonyl-[acyl-carrier protein] <=> 3-Oxododecanoyl-[acp]. Decanoyl-[acp] + Malonyl-[acyl-carrier protein] <=> 3-Oxododecanoyl-[acp] + CO2 + Acyl-carrier protein (R04963, EC 2.3.1.179). Catalysed by 3-oxoacyl-[acyl-carrier-protein] synthase II: DW64_08185.
18. 3-Oxododecanoyl-[acp] <=> (3R)-3-Hydroxydodecanoyl-[acyl-carrier protein]. (3R)-3-Hydroxydodecanoyl-[acyl-carrier protein] + NADP+ <=> 3-Oxododecanoyl-[acp] + NADPH + H+ (R04964, EC 1.1.1.100). Catalysed by 3-oxoacyl-[acyl-carrier protein] reductase: fabG, DW64_08190.
19. (3R)-3-Hydroxydodecanoyl-[acyl-carrier protein] <=> trans-Dodec-2-enoyl-[acp]. (3R)-3-Hydroxydodecanoyl-[acyl-carrier protein] <=> trans-Dodec-2-enoyl-[acp] + H2O (R04965, EC 4.2.1.59). Catalysed by 3-hydroxyacyl-[acyl-carrier-protein] dehydratase: DW64_08175.
20. trans-Dodec-2-enoyl-[acp] <=> Dodecanoyl-[acyl-carrier protein]. Dodecanoyl-[acyl-carrier protein] + NAD+ <=> trans-Dodec-2-enoyl-[acp] + NADH + H+ (R04724, EC 1.3.1.9). Catalysed by enoyl-[acyl-carrier protein] reductase II: DW64_08200.
21. Dodecanoyl-[acyl-carrier protein] + Malonyl-[acyl-carrier protein] <=> 3-Oxotetradecanoyl-[acp]. Dodecanoyl-[acyl-carrier protein] + Malonyl-[acyl-carrier protein] <=> 3-Oxotetradecanoyl-[acp] + CO2 + Acyl-carrier protein (R04726, EC 2.3.1.179). Catalysed by 3-oxoacyl-[acyl-carrier-protein] synthase II: DW64_08185.
22. 3-Oxotetradecanoyl-[acp] <=> (3R)-3-Hydroxytetradecanoyl-[acyl-carrier protein]. (3R)-3-Hydroxytetradecanoyl-[acyl-carrier protein] + NADP+ <=> 3-Oxotetradecanoyl-[acp] + NADPH + H+ (R04566, EC 1.1.1.100). Catalysed by 3-oxoacyl-[acyl-carrier protein] reductase: fabG, DW64_08190.
23. (3R)-3-Hydroxytetradecanoyl-[acyl-carrier protein] <=> trans-Tetradec-2-enoyl-[acp]. (3R)-3-Hydroxytetradecanoyl-[acyl-carrier protein] <=> trans-Tetradec-2-enoyl-[acp] + H2O (R04568, EC 4.2.1.59). Catalysed by 3-hydroxyacyl-[acyl-carrier-protein] dehydratase: DW64_08175.
24. trans-Tetradec-2-enoyl-[acp] <=> Tetradecanoyl-[acp]. Tetradecanoyl-[acp] + NAD+ <=> trans-Tetradec-2-enoyl-[acp] + NADH + H+ (R04966, EC 1.3.1.9). Catalysed by enoyl-[acyl-carrier protein] reductase II: DW64_08200.
25. Tetradecanoyl-[acp] + Malonyl-[acyl-carrier protein] <=> 3-Oxohexadecanoyl-[acp]. Tetradecanoyl-[acp] + Malonyl-[acyl-carrier protein] <=> 3-Oxohexadecanoyl-[acp] + CO2 + Acyl-carrier protein (R04968, EC 2.3.1.179). Catalysed by 3-oxoacyl-[acyl-carrier-protein] synthase II: DW64_08185.
26. 3-Oxohexadecanoyl-[acp] <=> (3R)-3-Hydroxypalmitoyl-[acyl-carrier protein]. (3R)-3-Hydroxypalmitoyl-[acyl-carrier protein] + NADP+ <=> 3-Oxohexadecanoyl-[acp] + NADPH + H+ (R04543, EC 1.1.1.100). Catalysed by 3-oxoacyl-[acyl-carrier protein] reductase: fabG, DW64_08190.
27. (3R)-3-Hydroxypalmitoyl-[acyl-carrier protein] <=> trans-Hexadec-2-enoyl-[acp]. (3R)-3-Hydroxypalmitoyl-[acyl-carrier protein] <=> trans-Hexadec-2-enoyl-[acp] + H2O (R04544, EC 4.2.1.59). Catalysed by 3-hydroxyacyl-[acyl-carrier-protein] dehydratase: DW64_08175.
28. trans-Hexadec-2-enoyl-[acp] <=> Hexadecanoyl-[acp]. Hexadecanoyl-[acp] + NAD+ <=> trans-Hexadec-2-enoyl-[acp] + NADH + H+ (R04969, EC 1.3.1.9). Catalysed by enoyl-[acyl-carrier protein] reductase II: DW64_08200.

Glycolysis (Embden-Meyerhof pathway), glucose => pyruvate (module M00001, complete in this genome):
1. alpha-D-Glucose <=> alpha-D-Glucose 6-phosphate. ATP + alpha-D-Glucose <=> ADP + alpha-D-Glucose 6-phosphate (R01786, EC 2.7.1.2). Catalysed by glucokinase: DW64_02685.
2. alpha-D-Glucose 6-phosphate <=> D-Fructose 6-phosphate (R13199, EC 5.3.1.9). Catalysed by glucose-6-phosphate isomerase: pgi (DW64_09410).
3. D-Fructose 6-phosphate <=> D-Fructose 1,6-bisphosphate. ATP + D-Fructose 6-phosphate <=> ADP + D-Fructose 1,6-bisphosphate (R00756, EC 2.7.1.11). Catalysed by 6-phosphofructokinase 1: DW64_04230.
4. D-Fructose 1,6-bisphosphate <=> Glycerone phosphate + D-Glyceraldehyde 3-phosphate (R01068, EC 4.1.2.13). Catalysed by fructose-bisphosphate aldolase, class II: DW64_01965.
5. Glycerone phosphate <=> D-Glyceraldehyde 3-phosphate. D-Glyceraldehyde 3-phosphate <=> Glycerone phosphate (R01015, EC 5.3.1.1). Catalysed by triosephosphate isomerase (TIM): DW64_06200.
6. D-Glyceraldehyde 3-phosphate <=> 3-Phospho-D-glyceroyl phosphate. D-Glyceraldehyde 3-phosphate + Orthophosphate + NAD+ <=> 3-Phospho-D-glyceroyl phosphate + NADH + H+ (R01061, EC 1.2.1.12). Catalysed by glyceraldehyde 3-phosphate dehydrogenase (phosphorylating): DW64_08995.
7. 3-Phospho-D-glyceroyl phosphate <=> 3-Phospho-D-glycerate. ATP + 3-Phospho-D-glycerate <=> ADP + 3-Phospho-D-glyceroyl phosphate (R01512, EC 2.7.2.3). Catalysed by phosphoglycerate kinase: DW64_08980.
8. 3-Phospho-D-glycerate <=> 2-Phospho-D-glycerate. 2-Phospho-D-glycerate <=> 3-Phospho-D-glycerate (R01518, EC 5.4.2.11). Catalysed by 2,3-bisphosphoglycerate-dependent phosphoglycerate mutase: DW64_02875.
9. 2-Phospho-D-glycerate <=> Phosphoenolpyruvate. 2-Phospho-D-glycerate <=> Phosphoenolpyruvate + H2O (R00658, EC 4.2.1.11). Catalysed by enolase 1/2/3: DW64_05955.
10. Phosphoenolpyruvate <=> Pyruvate. ATP + Pyruvate <=> ADP + Phosphoenolpyruvate (R00200, EC 2.7.1.40). Catalysed by pyruvate kinase: DW64_04235.

Gluconeogenesis, oxaloacetate => fructose-6P (module M00003, complete in this genome):
1. Oxaloacetate <=> Phosphoenolpyruvate. ATP + Oxaloacetate <=> ADP + Phosphoenolpyruvate + CO2 (R00341, EC 4.1.1.49). Catalysed by phosphoenolpyruvate carboxykinase (ATP): DW64_01815.
2. Phosphoenolpyruvate <=> 2-Phospho-D-glycerate. Reaction R00658 (DW64_05955), as in step 9 of module M00001.
3. 2-Phospho-D-glycerate <=> 3-Phospho-D-glycerate. Reaction R01518 (DW64_02875), as in step 8 of module M00001.
4. 3-Phospho-D-glycerate <=> 3-Phospho-D-glyceroyl phosphate. Reaction R01512 (DW64_08980), as in step 7 of module M00001.
5. 3-Phospho-D-glyceroyl phosphate <=> D-Glyceraldehyde 3-phosphate. Reaction R01061 (DW64_08995), as in step 6 of module M00001.
6. D-Glyceraldehyde 3-phosphate <=> Glycerone phosphate. Reaction R01015 (DW64_06200), as in step 5 of module M00001.
7. Glycerone phosphate + D-Glyceraldehyde 3-phosphate <=> D-Fructose 1,6-bisphosphate. Reaction R01068 (DW64_01965), as in step 4 of module M00001.
8. D-Fructose 1,6-bisphosphate <=> D-Fructose 6-phosphate. D-Fructose 1,6-bisphosphate + H2O <=> D-Fructose 6-phosphate + Orthophosphate (R00762, EC 3.1.3.11). Catalysed by fructose-1,6-bisphosphatase III: DW64_06150.

UDP-MurNAc biosynthesis, Fru-6P => UDP-MurNAc (module M00995, complete in this genome):
1. D-Fructose 6-phosphate <=> D-Glucosamine 6-phosphate. L-Glutamine + D-Fructose 6-phosphate <=> L-Glutamate + D-Glucosamine 6-phosphate (R00768, EC 2.6.1.16). Catalysed by glutamine---fructose-6-phosphate transaminase (isomerizing): DW64_04245.
2. D-Glucosamine 6-phosphate <=> alpha-D-Glucosamine 1-phosphate. alpha-D-Glucosamine 1-phosphate <=> D-Glucosamine 6-phosphate (R02060, EC 5.4.2.10). Catalysed by phosphoglucosamine mutase: glmM (DW64_03815).
3. alpha-D-Glucosamine 1-phosphate <=> N-Acetyl-alpha-D-glucosamine 1-phosphate. Acetyl-CoA + alpha-D-Glucosamine 1-phosphate <=> CoA + N-Acetyl-alpha-D-glucosamine 1-phosphate (R05332, EC 2.3.1.157). Catalysed by bifunctional UDP-N-acetylglucosamine pyrophosphorylase / glucosamine-1-phosphate N-acetyltransferase: glmU (DW64_06985).
4. N-Acetyl-alpha-D-glucosamine 1-phosphate <=> UDP-N-acetyl-alpha-D-glucosamine. UTP + N-Acetyl-alpha-D-glucosamine 1-phosphate <=> Diphosphate + UDP-N-acetyl-alpha-D-glucosamine (R00416, EC 2.7.7.23). Catalysed by bifunctional UDP-N-acetylglucosamine pyrophosphorylase / glucosamine-1-phosphate N-acetyltransferase: glmU.
5. UDP-N-acetyl-alpha-D-glucosamine <=> UDP-N-acetyl-3-(1-carboxyvinyl)-D-glucosamine. Phosphoenolpyruvate + UDP-N-acetyl-alpha-D-glucosamine <=> UDP-N-acetyl-3-(1-carboxyvinyl)-D-glucosamine + Orthophosphate (R00660, EC 2.5.1.7). Catalysed by UDP-N-acetylglucosamine 1-carboxyvinyltransferase: DW64_03190, DW64_05815.
6. UDP-N-acetyl-3-(1-carboxyvinyl)-D-glucosamine <=> UDP-N-acetylmuramate. UDP-N-acetylmuramate + NAD+ <=> UDP-N-acetyl-3-(1-carboxyvinyl)-D-glucosamine + NADH + H+ (R03191, EC 1.3.1.98). Catalysed by UDP-N-acetylmuramate dehydrogenase: murB (DW64_05165). Alternatively: UDP-N-acetylmuramate + NADP+ <=> UDP-N-acetyl-3-(1-carboxyvinyl)-D-glucosamine + NADPH + H+ (R03192, EC 1.3.1.98). Catalysed by UDP-N-acetylmuramate dehydrogenase: murB.

Guanine ribonucleotide biosynthesis, IMP => GDP,GTP (module M00050, complete in this genome):
1. IMP <=> Xanthosine 5'-phosphate. IMP + NAD+ + H2O <=> Xanthosine 5'-phosphate + NADH + H+ (R01130, EC 1.1.1.205). Catalysed by IMP dehydrogenase: DW64_10170.
2. Xanthosine 5'-phosphate <=> GMP. ATP + Xanthosine 5'-phosphate + Ammonia <=> AMP + Diphosphate + GMP (R01230, EC 6.3.5.2). Catalysed by GMP synthase (glutamine-hydrolysing): DW64_04815. Alternatively: ATP + Xanthosine 5'-phosphate + L-Glutamine + H2O <=> AMP + Diphosphate + GMP + L-Glutamate (R01231, EC 6.3.5.2). Catalysed by GMP synthase (glutamine-hydrolysing): DW64_04815.
3. GMP <=> GDP. ATP + GMP <=> ADP + GDP (R00332, EC 2.7.4.8). Catalysed by guanylate kinase: DW64_07755.
4. GDP <=> GTP. ATP + GDP <=> ADP + GTP (R00330, EC 2.7.4.6). Catalysed by nucleoside-diphosphate kinase: DW64_03885.

Pyrimidine ribonucleotide biosynthesis, UMP => UDP/UTP,CDP/CTP (module M00052, complete in this genome):
1. UMP <=> UDP. ATP + UMP <=> ADP + UDP (R00158, EC 2.7.4.22). Catalysed by uridylate kinase: pyrH (DW64_06915).
2. UDP <=> UTP. ATP + UDP <=> ADP + UTP (R00156, EC 2.7.4.6). Catalysed by nucleoside-diphosphate kinase: DW64_03885.
3. UTP <=> CTP. ATP + UTP + Ammonia <=> ADP + Orthophosphate + CTP (R00571, EC 6.3.4.2). Catalysed by CTP synthase: DW64_01930. Alternatively: ATP + UTP + L-Glutamine + H2O <=> ADP + Orthophosphate + CTP + L-Glutamate (R00573, EC 6.3.4.2). Catalysed by CTP synthase: DW64_01930.
4. CTP <=> CDP. ATP + CDP <=> ADP + CTP (R00570, EC 2.7.4.6). Catalysed by nucleoside-diphosphate kinase: DW64_03885.

Histidine degradation, histidine => N-formiminoglutamate => glutamate (module M00045, complete in this genome):
1. L-Histidine <=> Urocanate. L-Histidine <=> Urocanate + Ammonia (R01168, EC 4.3.1.3). Catalysed by histidine ammonia-lyase: DW64_06310.
2. Urocanate <=> 4-Imidazolone-5-propanoate. 4-Imidazolone-5-propanoate <=> Urocanate + H2O (R02914, EC 4.2.1.49). Catalysed by urocanate hydratase: DW64_06340.
3. 4-Imidazolone-5-propanoate <=> N-Formimino-L-glutamate. 4-Imidazolone-5-propanoate + H2O <=> N-Formimino-L-glutamate (R02288, EC 3.5.2.7). Catalysed by imidazolonepropionase: DW64_06345.
4. N-Formimino-L-glutamate <=> N-Formyl-L-glutamate. Reaction R02286. No gene is listed for this step.
5. N-Formyl-L-glutamate <=> L-Glutamate. Reaction R00525. No gene is listed for this step.
- Alternative to steps 4-5: N-Formimino-L-glutamate <=> L-Glutamate. N-Formimino-L-glutamate + H2O <=> L-Glutamate + Formamide (R02285, EC 3.5.3.8). Catalysed by formiminoglutamase: DW64_06295. Alternatively: 5-Formiminotetrahydrofolate + L-Glutamate <=> Tetrahydrofolate + N-Formimino-L-glutamate (R02287, EC 2.1.2.5). Catalysed by glutamate formiminotransferase / 5-formyltetrahydrofolate cyclo-ligase: DW64_06335.

Pentose phosphate pathway, non-oxidative phase, fructose-6P => ribose-5P (module M00007, complete in this genome):
1. D-Fructose 6-phosphate + D-Glyceraldehyde 3-phosphate <=> D-Erythrose 4-phosphate + D-Xylulose 5-phosphate (R01067, EC 2.2.1.1). Catalysed by transketolase: DW64_07895, DW64_09795, DW64_09800.
2. D-Erythrose 4-phosphate + D-Fructose 6-phosphate <=> Sedoheptulose 7-phosphate + D-Glyceraldehyde 3-phosphate. Sedoheptulose 7-phosphate + D-Glyceraldehyde 3-phosphate <=> D-Erythrose 4-phosphate + D-Fructose 6-phosphate (R08575, EC 2.2.1.2). Catalysed by transaldolase: DW64_00925, DW64_07900.
3. Sedoheptulose 7-phosphate + D-Glyceraldehyde 3-phosphate <=> D-Ribose 5-phosphate + D-Xylulose 5-phosphate (R01641, EC 2.2.1.1). Catalysed by transketolase: DW64_07895, DW64_09795, DW64_09800.
4. D-Xylulose 5-phosphate <=> D-Ribulose 5-phosphate. D-Ribulose 5-phosphate <=> D-Xylulose 5-phosphate (R01529, EC 5.1.3.1). Catalysed by ribulose-phosphate 3-epimerase: DW64_09040.
5. D-Ribulose 5-phosphate <=> D-Ribose 5-phosphate. D-Ribose 5-phosphate <=> D-Ribulose 5-phosphate (R01056, EC 5.3.1.6). Catalysed by ribose 5-phosphate isomerase A: DW64_03970.

Ascorbate degradation, ascorbate => D-xylulose-5P (module M00550, complete in this genome):
1. Ascorbate <=> L-Ascorbate 6-phosphate. Protein N(pi)-phospho-L-histidine + Ascorbate <=> Protein histidine + L-Ascorbate 6-phosphate (R07671, EC 2.7.1.194). Catalysed by ascorbate PTS system EIIA or EIIAB component: DW64_09600; ascorbate PTS system EIIB component: DW64_09605, DW64_09810; ascorbate PTS system EIIC component: DW64_09610, DW64_09805.
2. L-Ascorbate 6-phosphate <=> 3-Dehydro-L-gulonate 6-phosphate. L-Ascorbate 6-phosphate + H2O <=> 3-Dehydro-L-gulonate 6-phosphate (R07677, EC 3.1.1.-). Catalysed by L-ascorbate 6-phosphate lactonase: DW64_09535.
3. 3-Dehydro-L-gulonate 6-phosphate <=> L-Xylulose 5-phosphate. 3-Dehydro-L-gulonate 6-phosphate + H+ <=> L-Xylulose 5-phosphate + CO2 (R07125, EC 4.1.1.85). Catalysed by 3-dehydro-L-gulonate-6-phosphate decarboxylase: ulaD (DW64_09595).
4. L-Xylulose 5-phosphate <=> L-Ribulose 5-phosphate. L-Ribulose 5-phosphate <=> L-Xylulose 5-phosphate (R03244, EC 5.1.3.22). Catalysed by L-ribulose-5-phosphate 3-epimerase: DW64_09590.
5. L-Ribulose 5-phosphate <=> D-Xylulose 5-phosphate (R05850, EC 5.1.3.4). Catalysed by L-ribulose-5-phosphate 4-epimerase: araD (DW64_09585).

Adenine ribonucleotide biosynthesis, IMP => ADP,ATP (module M00049, complete in this genome):
1. IMP <=> N6-(1,2-Dicarboxyethyl)-AMP. GTP + IMP + L-Aspartate <=> GDP + Orthophosphate + N6-(1,2-Dicarboxyethyl)-AMP (R01135, EC 6.3.4.4). Catalysed by adenylosuccinate synthase: DW64_00900.
2. N6-(1,2-Dicarboxyethyl)-AMP <=> AMP. N6-(1,2-Dicarboxyethyl)-AMP <=> Fumarate + AMP (R01083, EC 4.3.2.2). Catalysed by adenylosuccinate lyase: DW64_00330.
3. AMP <=> ADP. ATP + AMP <=> 2 ADP (R00127, EC 2.7.4.3). Catalysed by adenylate kinase: DW64_00490.
4. ADP <=> ATP. ATP + NDP <=> ADP + Nucleoside triphosphate (R00331, EC 2.7.4.6). Catalysed by nucleoside-diphosphate kinase: DW64_03885.

C1-unit interconversion, prokaryotes (module M00140, complete in this genome):
1. Tetrahydrofolate <=> 5,10-Methylenetetrahydrofolate. 5,10-Methylenetetrahydrofolate + Glycine + H2O <=> Tetrahydrofolate + L-Serine (R00945, EC 2.1.2.1). Catalysed by glycine hydroxymethyltransferase: glyA (DW64_04905).
2. 5,10-Methylenetetrahydrofolate <=> 5,10-Methenyltetrahydrofolate. 5,10-Methylenetetrahydrofolate + NADP+ <=> 5,10-Methenyltetrahydrofolate + NADPH (R01220, EC 1.5.1.5). Catalysed by methylenetetrahydrofolate dehydrogenase (NADP+) / methenyltetrahydrofolate cyclohydrolase: DW64_02795.
3. 5,10-Methenyltetrahydrofolate <=> 10-Formyltetrahydrofolate. 5,10-Methenyltetrahydrofolate + H2O <=> 10-Formyltetrahydrofolate + H+ (R01655, EC 3.5.4.9). Catalysed by methylenetetrahydrofolate dehydrogenase (NADP+) / methenyltetrahydrofolate cyclohydrolase: DW64_02795; methenyltetrahydrofolate cyclohydrolase: DW64_06330.
4. 10-Formyltetrahydrofolate <=> Tetrahydrofolate. Tetrahydrofolate + Formate + ATP <=> ADP + Orthophosphate + 10-Formyltetrahydrofolate (R00943, EC 6.3.4.3). Catalysed by formate--tetrahydrofolate ligase: DW64_04550, DW64_06325.

Coenzyme A biosynthesis, pantothenate => CoA (module M00120, complete in this genome):
1. Pantothenate <=> D-4'-Phosphopantothenate. ATP + Pantothenate <=> ADP + D-4'-Phosphopantothenate (R03018, EC 2.7.1.33). Catalysed by type I pantothenate kinase: DW64_04475.
2. D-4'-Phosphopantothenate <=> (R)-4'-Phosphopantothenoyl-L-cysteine. CTP + D-4'-Phosphopantothenate + L-Cysteine <=> CMP + Diphosphate + (R)-4'-Phosphopantothenoyl-L-cysteine (R04231, EC 6.3.2.5). Catalysed by phosphopantothenate---cysteine ligase (CTP): DW64_04540.
3. (R)-4'-Phosphopantothenoyl-L-cysteine <=> Pantetheine 4'-phosphate. (R)-4'-Phosphopantothenoyl-L-cysteine <=> Pantetheine 4'-phosphate + CO2 (R03269, EC 4.1.1.36). Catalysed by phosphopantothenoylcysteine decarboxylase: DW64_04535.
4. Pantetheine 4'-phosphate <=> Dephospho-CoA. ATP + Pantetheine 4'-phosphate <=> Diphosphate + Dephospho-CoA (R03035, EC 2.7.7.3). Catalysed by pantetheine-phosphate adenylyltransferase: DW64_02610.
5. Dephospho-CoA <=> CoA. ATP + Dephospho-CoA <=> ADP + CoA (R00130, EC 2.7.1.24). Catalysed by dephospho-CoA kinase: DW64_06800.

Fatty acid biosynthesis, initiation (module M00082, complete in this genome):
1. Acetyl-CoA <=> Malonyl-CoA. ATP + Acetyl-CoA + HCO3- <=> ADP + Orthophosphate + Malonyl-CoA (R00742, EC 6.4.1.2). Catalysed by acetyl-CoA carboxylase, biotin carboxylase subunit: DW64_08170; acetyl-CoA carboxylase carboxyl transferase subunit alpha: DW64_08160; acetyl-CoA carboxylase carboxyl transferase subunit beta: DW64_08165; acetyl-CoA carboxylase biotin carboxyl carrier protein: DW64_08180.
2. Malonyl-CoA <=> Malonyl-[acyl-carrier protein]. Malonyl-CoA + Acyl-carrier protein <=> CoA + Malonyl-[acyl-carrier protein] (R01626, EC 2.3.1.39). Catalysed by [acyl-carrier-protein] S-malonyltransferase: DW64_08195.
3. From the substrate of step 1: Acetyl-CoA <=> Acetyl-[acyl-carrier protein]. Reaction R01624. No gene is listed for this step.
4. Acetyl-[acyl-carrier protein] + Malonyl-[acyl-carrier protein] <=> Acetoacetyl-[acp]. Reaction R04355 (DW64_08185), as in step 1 of module M00083.
- Alternative to steps 3-4: Acetyl-CoA + Malonyl-[acyl-carrier protein] <=> Acetoacetyl-[acp]. Acetyl-CoA + Malonyl-[acyl-carrier protein] <=> Acetoacetyl-[acp] + CoA + CO2 (R10707, EC 2.3.1.180). Catalysed by 3-oxoacyl-[acyl-carrier-protein] synthase III: DW64_08210.

Pyruvate oxidation, pyruvate => acetyl-CoA (module M00307, complete in this genome):
1. Pyruvate + Thiamin diphosphate => 2-(alpha-Hydroxyethyl)thiamine diphosphate. Pyruvate + Thiamin diphosphate <=> 2-(alpha-Hydroxyethyl)thiamine diphosphate + CO2 (R00014, EC 1.2.4.1). Catalysed by pyruvate dehydrogenase E1 component subunit alpha: DW64_03765; pyruvate dehydrogenase E1 component subunit beta: DW64_03770.
2. 2-(alpha-Hydroxyethyl)thiamine diphosphate + Enzyme N6-(lipoyl)lysine <=> [Dihydrolipoyllysine-residue acetyltransferase] S-acetyldihydrolipoyllysine + Thiamin diphosphate (R03270, EC 1.2.4.1). Catalysed by pyruvate dehydrogenase E1 component subunit alpha: DW64_03765; pyruvate dehydrogenase E1 component subunit beta: DW64_03770.
3. [Dihydrolipoyllysine-residue acetyltransferase] S-acetyldihydrolipoyllysine => Acetyl-CoA + Enzyme N6-(dihydrolipoyl)lysine. Acetyl-CoA + Enzyme N6-(dihydrolipoyl)lysine <=> CoA + [Dihydrolipoyllysine-residue acetyltransferase] S-acetyldihydrolipoyllysine (R02569, EC 2.3.1.12). Catalysed by pyruvate dehydrogenase E2 component (dihydrolipoyllysine-residue acetyltransferase): DW64_03775.
- Alternative to steps 1-3: Pyruvate <=> Acetyl-CoA. Pyruvate + CoA + NAD+ <=> Acetyl-CoA + CO2 + NADH + H+ (R00209, EC 1.2.1.104). Catalysed by pyruvate dehydrogenase E1 component subunit alpha: DW64_03765; pyruvate dehydrogenase E1 component subunit beta: DW64_03770; dihydrolipoyl dehydrogenase: DW64_03780; pyruvate dehydrogenase E2 component (dihydrolipoyllysine-residue acetyltransferase): DW64_03775. Alternatively: 2 Reduced ferredoxin + Acetyl-CoA + CO2 + 2 H+ <=> 2 Oxidized ferredoxin + Pyruvate + CoA (R01196, EC 1.2.7.1). Catalysed by pyruvate-ferredoxin/flavodoxin oxidoreductase: DW64_01160. Alternatively: Pyruvate + CoA + Oxidized flavodoxin <=> Acetyl-CoA + CO2 + Reduced flavodoxin (R10866, EC 1.2.8.1). Catalysed by pyruvate-ferredoxin/flavodoxin oxidoreductase: DW64_01160.
4. Enzyme N6-(dihydrolipoyl)lysine <=> Enzyme N6-(lipoyl)lysine. Enzyme N6-(dihydrolipoyl)lysine + NAD+ <=> Enzyme N6-(lipoyl)lysine + NADH + H+ (R07618, EC 1.8.1.4). Catalysed by dihydrolipoyl dehydrogenase: DW64_03780.

dTDP-L-Rha biosynthesis, Glc-1P => dTDP-L-Rha (module M00793, complete in this genome):
1. D-Glucose 1-phosphate <=> dTDP-glucose. dTTP + D-Glucose 1-phosphate <=> Diphosphate + dTDP-glucose (R02328, EC 2.7.7.24). Catalysed by glucose-1-phosphate thymidylyltransferase: DW64_03680.
2. dTDP-glucose <=> dTDP-4-oxo-6-deoxy-D-glucose. dTDP-glucose <=> dTDP-4-oxo-6-deoxy-D-glucose + H2O (R06513, EC 4.2.1.46). Catalysed by dTDP-glucose 4,6-dehydratase: DW64_03690.
3. dTDP-4-oxo-6-deoxy-D-glucose <=> dTDP-4-dehydro-beta-L-rhamnose (R06514, EC 5.1.3.13). Catalysed by dTDP-4-dehydrorhamnose 3,5-epimerase: DW64_03685.
4. dTDP-4-dehydro-beta-L-rhamnose <=> dTDP-L-rhamnose. dTDP-L-rhamnose + NADP+ <=> dTDP-4-dehydro-beta-L-rhamnose + NADPH + H+ (R02777, EC 1.1.1.133). Catalysed by dTDP-4-dehydrorhamnose reductase: DW64_05725.

Glycogen biosynthesis, glucose-1P => glycogen/starch (module M00854, complete in this genome):
1. D-Glucose 1-phosphate <=> UDP-glucose. UTP + D-Glucose 1-phosphate <=> Diphosphate + UDP-glucose (R00289, EC 2.7.7.9). Catalysed by UTP--glucose-1-phosphate uridylyltransferase: DW64_09365.
2. UDP-glucose <=> Amylose. Reaction R00292. No gene is listed for this step.
3. From the substrate of step 1: D-Glucose 1-phosphate <=> ADP-glucose. ATP + D-Glucose 1-phosphate <=> Diphosphate + ADP-glucose (R00948, EC 2.7.7.27). Catalysed by glucose-1-phosphate adenylyltransferase: DW64_05870, glgC (DW64_05875).
4. ADP-glucose <=> Amylose. ADP-glucose + Amylose <=> ADP + Amylose (R02421, EC 2.4.1.21). Catalysed by starch synthase: DW64_05865.
5. Amylose <=> Starch (R02110, EC 2.4.1.18). Catalysed by 1,4-alpha-glucan branching enzyme: DW64_05880.

Serine biosynthesis, glycerate-3P => serine (module M00020, complete in this genome):
1. 3-Phospho-D-glycerate <=> 3-Phosphonooxypyruvate. 3-Phospho-D-glycerate + NAD+ <=> 3-Phosphonooxypyruvate + NADH + H+ (R01513, EC 1.1.1.95). Catalysed by D-3-phosphoglycerate dehydrogenase / 2-oxoglutarate reductase: DW64_07120.
2. 3-Phosphonooxypyruvate <=> O-Phospho-L-serine. O-Phospho-L-serine + 2-Oxoglutarate <=> 3-Phosphonooxypyruvate + L-Glutamate (R04173, EC 2.6.1.52). Catalysed by phosphoserine aminotransferase: DW64_07130.
3. O-Phospho-L-serine <=> L-Serine. O-Phospho-L-serine + H2O <=> L-Serine + Orthophosphate (R00582, EC 3.1.3.3). Catalysed by phosphoserine phosphatase: DW64_05975.

C10-C20 isoprenoid biosynthesis, bacteria (module M00364, complete in this genome):
1. Dimethylallyl diphosphate + Isopentenyl diphosphate <=> Geranyl diphosphate. Dimethylallyl diphosphate + Isopentenyl diphosphate <=> Diphosphate + Geranyl diphosphate (R01658, EC 2.5.1.1). Catalysed by geranylgeranyl diphosphate synthase, type II: DW64_02810.
2. Geranyl diphosphate + Isopentenyl diphosphate <=> trans,trans-Farnesyl diphosphate. Geranyl diphosphate + Isopentenyl diphosphate <=> Diphosphate + trans,trans-Farnesyl diphosphate (R02003, EC 2.5.1.10). Catalysed by geranylgeranyl diphosphate synthase, type II: DW64_02810.
3. trans,trans-Farnesyl diphosphate + Isopentenyl diphosphate <=> Geranylgeranyl diphosphate. trans,trans-Farnesyl diphosphate + Isopentenyl diphosphate <=> Diphosphate + Geranylgeranyl diphosphate (R02061, EC 2.5.1.29). Catalysed by geranylgeranyl diphosphate synthase, type II: DW64_02810.

Proline biosynthesis, glutamate => proline (module M00015, complete in this genome):
1. L-Glutamate <=> L-Glutamyl 5-phosphate. ATP + L-Glutamate <=> ADP + L-Glutamyl 5-phosphate (R00239, EC 2.7.2.11). Catalysed by glutamate 5-kinase: DW64_07880.
2. L-Glutamyl 5-phosphate <=> L-Glutamate 5-semialdehyde. L-Glutamate 5-semialdehyde + Orthophosphate + NADP+ <=> L-Glutamyl 5-phosphate + NADPH + H+ (R03313, EC 1.2.1.41). Catalysed by glutamate-5-semialdehyde dehydrogenase: DW64_07875.
3. L-Glutamate 5-semialdehyde <=> (S)-1-Pyrroline-5-carboxylate. L-Glutamate 5-semialdehyde <=> (S)-1-Pyrroline-5-carboxylate + H2O (R03314). Non-enzymatic.
4. (S)-1-Pyrroline-5-carboxylate <=> L-Proline. L-Proline + NADP+ <=> (S)-1-Pyrroline-5-carboxylate + NADPH + H+ (R01251, EC 1.5.1.2). Catalysed by pyrroline-5-carboxylate reductase: DW64_00795.

Arginine biosynthesis, ornithine => arginine (module M00844, complete in this genome):
1. Carbamoyl phosphate + L-Ornithine <=> L-Citrulline. Carbamoyl phosphate + L-Ornithine <=> Orthophosphate + L-Citrulline (R01398, EC 2.1.3.3). Catalysed by ornithine carbamoyltransferase: DW64_02575, DW64_09060.
2. L-Citrulline + L-Aspartate <=> N-(L-Arginino)succinate. ATP + L-Citrulline + L-Aspartate <=> AMP + Diphosphate + N-(L-Arginino)succinate (R01954, EC 6.3.4.5). Catalysed by argininosuccinate synthase: DW64_09235.
3. N-(L-Arginino)succinate <=> L-Arginine + Fumarate. N-(L-Arginino)succinate <=> Fumarate + L-Arginine (R01086, EC 4.3.2.1). Catalysed by argininosuccinate lyase: DW64_09230.

Cysteine biosynthesis, serine => cysteine (module M00021, complete in this genome):
1. L-Serine <=> O-Acetyl-L-serine. L-Serine + Acetyl-CoA <=> O-Acetyl-L-serine + CoA (R00586, EC 2.3.1.30). Catalysed by serine O-acetyltransferase: DW64_01510.
2. O-Acetyl-L-serine + Hydrogen sulfide <=> L-Cysteine. O-Acetyl-L-serine + Hydrogen sulfide <=> L-Cysteine + Acetate (R00897, EC 2.5.1.47). Catalysed by cysteine synthase: DW64_07685.

UDP-Gal biosynthesis, Gal => UDP-Gal (module M00554, complete in this genome):
1. alpha-D-Galactose <=> alpha-D-Galactose 1-phosphate. ATP + alpha-D-Galactose <=> ADP + alpha-D-Galactose 1-phosphate (R01092, EC 2.7.1.6). Catalysed by galactokinase: DW64_01410.
2. alpha-D-Galactose 1-phosphate <=> UDP-alpha-D-galactose. UDP-glucose + alpha-D-Galactose 1-phosphate <=> D-Glucose 1-phosphate + UDP-alpha-D-galactose (R00955, EC 2.7.7.12). Catalysed by UDPglucose--hexose-1-phosphate uridylyltransferase: DW64_01415.

Phosphate acetyltransferase-acetate kinase pathway, acetyl-CoA => acetate (module M00579, complete in this genome):
1. Acetyl-CoA <=> Acetyl phosphate. Acetyl-CoA + Orthophosphate <=> CoA + Acetyl phosphate (R00230, EC 2.3.1.8). Catalysed by phosphate acetyltransferase: eutD (DW64_05010); putative phosphotransacetylase: DW64_01150.
2. Acetyl phosphate <=> Acetate. ATP + Acetate <=> ADP + Acetyl phosphate (R00315, EC 2.7.2.1). Catalysed by acetate kinase: DW64_00775.

Tetrahydrofolate biosynthesis, GTP => THF (module M00126, partly present):
1. GTP <=> Formamidopyrimidine nucleoside triphosphate. GTP + H2O <=> Formamidopyrimidine nucleoside triphosphate (R00428, EC 3.5.4.16). Catalysed by GTP cyclohydrolase IA: DW64_05190, DW64_06300.
2. Formamidopyrimidine nucleoside triphosphate <=> 2,5-Diaminopyrimidine nucleoside triphosphate. Formamidopyrimidine nucleoside triphosphate + H2O <=> 2,5-Diaminopyrimidine nucleoside triphosphate + Formate (R05046, EC 3.5.4.16). Catalysed by GTP cyclohydrolase IA: DW64_05190, DW64_06300.
3. 2,5-Diaminopyrimidine nucleoside triphosphate <=> 2,5-Diamino-6-(5'-triphosphoryl-3',4'-trihydroxy-2'-oxopentyl)-amino-4-oxopyrimidine (R05048, EC 3.5.4.16). Catalysed by GTP cyclohydrolase IA: DW64_05190, DW64_06300.
4. 2,5-Diamino-6-(5'-triphosphoryl-3',4'-trihydroxy-2'-oxopentyl)-amino-4-oxopyrimidine <=> 7,8-Dihydroneopterin 3'-triphosphate. 7,8-Dihydroneopterin 3'-triphosphate + H2O <=> 2,5-Diamino-6-(5'-triphosphoryl-3',4'-trihydroxy-2'-oxopentyl)-amino-4-oxopyrimidine (R04639, EC 3.5.4.16). Catalysed by GTP cyclohydrolase IA: DW64_05190, DW64_06300.
5. 7,8-Dihydroneopterin 3'-triphosphate <=> Dihydroneopterin phosphate. Reaction R04638. No gene is listed for this step.
6. Dihydroneopterin phosphate <=> 7,8-Dihydroneopterin. Reaction R04621. No gene is listed for this step.
